Phenylalanine metabolism in an organism or community that the file does not name
Subsystem of SRR9220228.asm1 (Gibbons-Lab/2021_microbiome_course_data), a genome-scale metabolic model of an organism or community that the file does not name. It holds 4 reactions and 9 genes.
The model file names no subsystems; reactions are grouped by the subsystem or pathway that their identifiers have in BiGG, VMH, KEGG or MetaCyc, so a group may be only a fragment of its pathway.

- H2O + O2 + Phenethylamine => Hydrogen peroxide + Ammonium + Phenylacetaldehyde in the cytosol. Phenethylamine oxidase (EC 1.4.3.21, 1.4.3.22, 1.4.3.4, 1.4.3.6), encoded by k141_219_147.
- Hydrogen + O2 + Phenylacetyl-CoA => 1,2-Dihydroxy-1,2-dihydrophenylacetyl-CoA in the cytosol. Phenylacetyl-CoA oxygenase/reductase, encoded by k141_219_149 and k141_219_150 and k141_219_151 and k141_219_152 and k141_219_153.
- FAD + H2O + D-phenylalanine + 2 H+ => FADH2 + Ammonium + Phenylpyruvate in the cytosol. D Amino acid dehydrogenase  phe D, encoded by k141_216_29.
- O2 + Phenylpyruvate => 2-Hydroxyphenylacetate + CO2 in the cytosol. Phenylpyruvate:oxygen oxidoreductase (hydroxylating,decarboxylating) (EC 1.13.11.27), encoded by k141_299_85 or k141_496_78.